Pyrimidine synthesis in Campylobacter jejuni subsp jejuni D2600
Subsystem of AGORA2 Campylobacter jejuni subsp jejuni D2600, a genome-scale metabolic model of Campylobacter jejuni subsp jejuni D2600, version 2.01. It holds 9 reactions and 12 genes.

- 2 ATP + L-glutamine + Water + Bicarbonate -> 2 ADP + Carbamoyl phosphate + L-glutamate + 2 proton + hydrogenphosphate in the cytosol. Carbamoyl-Phosphate Synthase (Glutamine-Hydrolysing) (EC 6.3.5.5), encoded by 1093789.3.399_1.peg or 1093789.3.551_4.peg.
- L-aspartate + Carbamoyl phosphate -> N-Carbamoyl-L-aspartate + proton + hydrogenphosphate in the cytosol. aspartate carbamoyltransferase (EC 2.1.3.2), encoded by 1093789.3.1513_5.peg.
- (S)-dihydroorotate + Water <-> N-Carbamoyl-L-aspartate + proton in the cytosol. Dihydroorotase (EC 3.5.2.3), encoded by 1093789.3.948_6.peg.
- ATP + L-glutamine + Water + UTP -> ADP + CTP + L-glutamate + 2 proton + hydrogenphosphate in the cytosol. CTP Synthase (Glutamine) (EC 6.3.4.2), encoded by 1093789.3.812_19.peg.
- (S)-dihydroorotate + Ubiquinone-8 -> Orotate + Ubiquinol-8 in the cytosol. dihydoorotic acid dehydrogenase (quinone8) (EC 1.3.5.2), encoded by 1093789.3.200_7.peg.
- Orotate + 5-Phospho-alpha-D-ribose 1-diphosphate -> Orotidine 5-phosphate + Diphosphate in the cytosol. Orotidine-5-phosphate pyrophosphate phosphoribosyltransferase (EC 2.4.2.10), encoded by 1093789.3.490_13.peg.
- proton + Orotidine 5-phosphate -> Carbon dioxide + UMP in the cytosol. Orotidine-5-Phosphate Decarboxylase (EC 4.1.1.23), encoded by 1093789.3.1647_14.peg.
- (S)-dihydroorotate + Menaquinone 8 -> Menaquinol 8 + Orotate in the cytosol. dihydroorotic acid (menaquinone-8) (EC 1.3.5.2), encoded by 1093789.3.200_7.peg.
- alpha-D-Ribose 5-phosphate + uracil <-> Water + Pseudouridine 5-phosphate in the cytosol. yUMP synthetase (EC 4.2.1.70), encoded by (KY3_RS06555 and KY3_RS00980) or (unknown gene and KY3_RS01845 and unknown gene and WP_002853086.1 and unknown genes.

Genes: 1093789.3.1513_5.peg, 1093789.3.399_1.peg, 1093789.3.551_4.peg, 1093789.3.812_19.peg, 1093789.3.200_7.peg, 1093789.3.948_6.peg, 1093789.3.1647_14.peg, 1093789.3.490_13.peg, KY3_RS06555, KY3_RS00980, KY3_RS01845, WP_002853086.1